Methionine and cysteine metabolism in Escherichia coli KTE208
Subsystem of AGORA2 Escherichia coli KTE208, a genome-scale metabolic model of Escherichia coli KTE208, version 2.01. It holds 30 reactions and 40 genes.

reaction | equation | compartment | EC | gene rule | PMID
HSST: homoserine O-succinyltransferase | L-homoserine + Succinyl-CoA -> CoA + O-Succinyl-L-homoserine | cytosol | 2.3.1.46 | 1181754.3.4707.peg | -
SHSL1r: O-succinylhomoserine lyase reversible | L-cysteine + O-Succinyl-L-homoserine <-> L-cystathionine + H+ + Succinate | cytosol | 4.2.99.9 | A15Q_RS02315 or WP_001309892.1 | -
CYSTL: cystathionine b-lyase | L-cystathionine + H2O -> L-homocysteine + Ammonium + Pyruvate | cytosol | 4.4.1.8 | 1181754.3.2044_12.peg | -
AHC: Adenosylhomocysteinase | S-Adenosyl-L-homocysteine + H2O <-> Adenosine + L-homocysteine | cytosol | 3.3.1.1 | WP_001007148.1 | -
CYSTS: Cystathionine Beta-Synthase | L-homocysteine + L-serine -> L-cystathionine + H2O | cytosol | 4.2.1.22 | 1181754.3.2912_5.peg or 1181754.3.2918_5.peg | -
METS: Methionine Synthase | 5-Methyltetrahydrofolate + L-homocysteine -> H+ + L-methionine + 5,6,7,8-Tetrahydrofolate | cytosol | 2.1.1.13 | 1181754.3.4713.peg | -
METAT: Methionine Adenosyltransferase | ATP + H2O + L-methionine -> S-Adenosyl-L-methionine + phosphate + Diphosphate | cytosol | 2.5.1.6 | A15Q_RS07445 or A15Q_RS07810 or A15Q_RS28325 | -
5MTHCYST: Methyltransferase | 5 Methyltetrahydropteroyltri L glutamate + S-Adenosyl-L-homocysteine + H+ <-> S-Adenosyl-L-methionine + Tetrahydropteroyltri L glutamate | cytosol | 2.1.1.- | A15Q_RS02870 or WP_000153949.1 | -
AMETCMT: S-adenosyl-L-methionine:(S)-coclaurine-N-methyltransferase | S-Adenosyl-L-methionine + (S)-Coclaurine <-> S-Adenosyl-L-homocysteine + H+ + (S)-N-Methylcoclaurine | cytosol | - | A15Q_RS15175 or WP_001286583.1 | -
AHCYSNS_r: S-adenosylhomocysteine nucleosidase reversible | S-Adenosyl-L-homocysteine + H2O <-> Adenine + S-Ribosyl-L-homocysteine | cytosol | 3.2.2.9 | A15Q_RS22615 and A15Q_RS22615 | -
RHCCE: S-ribosylhomocysteine cleavage enzyme | S-Ribosyl-L-homocysteine -> 4,5-dihydroxy-2,3-pentanedione + L-homocysteine | cytosol | 4.4.1.21 | A15Q_RS09190 or WP_001130211.1 | -
MTHPTGHM: 5 methyltetrahydropteroyltriglutamate homocysteine S methyltransferase | 5 Methyltetrahydropteroyltri L glutamate + L-homocysteine -> L-methionine + Tetrahydropteroyltri L glutamate | cytosol | 2.1.1.14 | 1181754.3.4525_18.peg | -
METGL: methionine g lyase | H2O + L-methionine -> 2-Oxobutanoate + Methanethiol + Ammonium | cytosol | 4.4.1.11 | A15Q_RS13090 | -
SHSL4r: O-succinylhomoserine lyase (elimination), reversible | H2O + O-Succinyl-L-homoserine <-> 2-Oxobutanoate + H+ + Ammonium + Succinate | cytosol | 4.2.99.9 | WP_001309892.1 or A15Q_RS02315 | -
METML: L-methionine methanethiol-lyase | L-methionine <-> 2-Aminobut-2-enoate + Methanethiol | cytosol | - | A15Q_RS13090 | -
METSOXR1r: L-methionine-S-oxide reductase, reversible | L-Methionine Sulfoxide + Reduced thioredoxin <-> H2O + L-methionine + Oxidized thioredoxin | cytosol | 1.8.4.13, 1.8.4.14 | A15Q_RS00925 | -
CYSS3r: cysteine synthase (Thiosulfate) | O-Acetyl-L-serine + Reduced thioredoxin + thiosulfate(2-) <-> Acetate + L-cysteine + H+ + Sulfite + Oxidized thioredoxin | cytosol | 2.5.1.47 | A15Q_RS10480 | -
CYSDS: Cysteine Desulfhydrase | L-cysteine + H2O -> Hydrogen sulfide + Ammonium + Pyruvate | cytosol | 4.4.1.1 | A15Q_RS07010 | -
CYSS: cysteine synthase | O-Acetyl-L-serine + Hydrogen sulfide -> Acetate + L-cysteine + H+ | cytosol | 2.5.1.47 | 1181754.3.2912_5.peg or 1181754.3.2918_5.peg | -
CYSTA: Cysteine Transaminase | 2-Oxoglutarate + L-cysteine <-> L-glutamate + 3-mercaptopyruvate | cytosol | 2.6.1.1, 2.6.1.3 | WP_000612044.1 | -
UNK3: 2-keto-4-methylthiobutyrate transamination | 2-keto-4-methylthiobutyrate + L-glutamate -> 2-Oxoglutarate + L-methionine | cytosol | 2.6.1.5, 2.6.1.57 | A15Q_RS20135 | -
HMR_6515: 3-Mercaptopyruvate:Cyanide Sulfurtransferase | 3-mercaptopyruvate + Sulfite -> Pyruvate + thiosulfate(2-) | cytosol | 2.8.1.2 | A15Q_RS19060 or WP_000951213.1 | -
SLBSL: 3-sulfolactate bisulfite-lyase | 3-Sulfolactate <-> H+ + Pyruvate + Sulfite | cytosol | - | WP_001237796.1 or A15Q_RS14460 | -
MCLOR: 3-Mercaptolactate:NAD+ Oxidoreductase | 3-Mercaptolactate + NAD+ <-> H+ + 3-mercaptopyruvate + NADH | cytosol | 1.1.1.27 | A15Q_RS03995 | -
MCPST: 3-Mercaptopyruvate Sulfurtransferase | hydrogen cyanide + 3-mercaptopyruvate -> H+ + Pyruvate + thiocyanate | cytosol | 2.8.1.2 | WP_000951213.1 or A15Q_RS19060 | -
METB1: O-Acetyl-L-homoserine succinate-lyase (adding cysteine) | O-Acetyl-L-homoserine + L-cysteine -> Acetate + L-cystathionine + H+ | cytosol | 2.5.1.48 | 1181754.3.4642.peg | -
AMTH3A3CPT: S-adenosyl-L-methionine:S-adenosyl-L-methionine 3-amino-3-carboxypropyltransferase | 3 S-Adenosyl-L-methionine <-> 3 5-Methylthioadenosine + 4 H+ + Nicotianamine | cytosol | - | A15Q_RS10480 | -
RE3009C | Phosphoadenosine phosphosulfate + Reduced thioredoxin -> 2 H+ + adenosine 3,5-bismonophosphate(4-) + Sulfite + Oxidized thioredoxin | cytosol | - | (unknown gene and A15Q_RS08825) or (WP_000526517.1 or WP_000534641.1 or WP_000213028.1) | -
SERATi: Serine acetyltransferase (EC 2.3.1.30) | Acetyl-CoA + L-serine -> O-Acetyl-L-serine + CoA | cytosol | 2.3.1.30 | 1181754.3.4297_1.peg | -
r0060: L-Serine Ammonia-Lyase Ec:4.3.1.17 | L-serine -> Ammonium + Pyruvate | cytosol | 4.3.1.17 | WP_000622115.1 or ((A15Q_RS08650 or A15Q_RS06525 or A15Q_RS13660) and (A15Q_RS08650 or A15Q_RS06525 or A15Q_RS13660)) | -